Biosynthesis of nucleotide sugars - Rothia kristinae
KEGG pathway rkr01250
Organism: Rothia kristinae (Prokaryotes > Bacteria > Actinomycetota > Rothia)
Projected from a reference pathway through KEGG orthologs, so not all of it need apply to this organism.
Class: Pathway map

[UDP-MurNAc biosynthesis, Fru-6P => UDP-MurNAc (module M00995, complete in this genome)]
(1) D-Fructose 6-phosphate => D-Glucosamine 6-phosphate. L-Glutamine + D-Fructose 6-phosphate <=> L-Glutamate + D-Glucosamine 6-phosphate (R00768, EC 2.6.1.16). Catalysed by glutamine---fructose-6-phosphate transaminase (isomerizing): glmS (I6G21_01145).
(2) D-Glucosamine 6-phosphate => alpha-D-Glucosamine 1-phosphate. alpha-D-Glucosamine 1-phosphate <=> D-Glucosamine 6-phosphate (R02060, EC 5.4.2.10). Catalysed by phosphoglucosamine mutase: I6G21_01165.
(3) alpha-D-Glucosamine 1-phosphate => N-Acetyl-alpha-D-glucosamine 1-phosphate. Acetyl-CoA + alpha-D-Glucosamine 1-phosphate <=> CoA + N-Acetyl-alpha-D-glucosamine 1-phosphate (R05332, EC 2.3.1.157). Catalysed by bifunctional UDP-N-acetylglucosamine pyrophosphorylase / glucosamine-1-phosphate N-acetyltransferase: glmU (I6G21_06695).
(4) N-Acetyl-alpha-D-glucosamine 1-phosphate => UDP-N-acetyl-alpha-D-glucosamine. UTP + N-Acetyl-alpha-D-glucosamine 1-phosphate <=> Diphosphate + UDP-N-acetyl-alpha-D-glucosamine (R00416, EC 2.7.7.23). Catalysed by bifunctional UDP-N-acetylglucosamine pyrophosphorylase / glucosamine-1-phosphate N-acetyltransferase: glmU.
(5) UDP-N-acetyl-alpha-D-glucosamine => UDP-N-acetyl-3-(1-carboxyvinyl)-D-glucosamine. Phosphoenolpyruvate + UDP-N-acetyl-alpha-D-glucosamine <=> UDP-N-acetyl-3-(1-carboxyvinyl)-D-glucosamine + Orthophosphate (R00660, EC 2.5.1.7). Catalysed by UDP-N-acetylglucosamine 1-carboxyvinyltransferase: murA (I6G21_10310).
(6) UDP-N-acetyl-3-(1-carboxyvinyl)-D-glucosamine => UDP-N-acetylmuramate. UDP-N-acetylmuramate + NAD+ <=> UDP-N-acetyl-3-(1-carboxyvinyl)-D-glucosamine + NADH + H+ (R03191, EC 1.3.1.98). Catalysed by UDP-N-acetylmuramate dehydrogenase: I6G21_01630. Alternatively: UDP-N-acetylmuramate + NADP+ <=> UDP-N-acetyl-3-(1-carboxyvinyl)-D-glucosamine + NADPH + H+ (R03192, EC 1.3.1.98). Catalysed by UDP-N-acetylmuramate dehydrogenase: I6G21_01630.

[dTDP-L-Rha biosynthesis, Glc-1P => dTDP-L-Rha (module M00793, complete in this genome)]
(1) D-Glucose 1-phosphate => dTDP-glucose. dTTP + D-Glucose 1-phosphate <=> Diphosphate + dTDP-glucose (R02328, EC 2.7.7.24). Catalysed by glucose-1-phosphate thymidylyltransferase: rfbA (I6G21_06790).
(2) dTDP-glucose => dTDP-4-oxo-6-deoxy-D-glucose. dTDP-glucose <=> dTDP-4-oxo-6-deoxy-D-glucose + H2O (R06513, EC 4.2.1.46). Catalysed by dTDP-glucose 4,6-dehydratase: rfbB (I6G21_06795).
(3) dTDP-4-oxo-6-deoxy-D-glucose <=> dTDP-4-dehydro-beta-L-rhamnose (R06514, EC 5.1.3.13). Catalysed by dTDP-4-dehydrorhamnose 3,5-epimerase/reductase: rfbD (I6G21_06800).
(4) dTDP-4-dehydro-beta-L-rhamnose => dTDP-L-rhamnose. dTDP-L-rhamnose + NADP+ <=> dTDP-4-dehydro-beta-L-rhamnose + NADPH + H+ (R02777, EC 1.1.1.133). Catalysed by dTDP-4-dehydrorhamnose 3,5-epimerase/reductase: rfbD.

[UDP-Glc biosynthesis, Glc => UDP-Glc (module M00549, complete in this genome)]
(1) alpha-D-Glucose => alpha-D-Glucose 6-phosphate. Polyphosphate + alpha-D-Glucose <=> Polyphosphate + alpha-D-Glucose 6-phosphate (R02189, EC 2.7.1.63). Catalysed by polyphosphate glucokinase: I6G21_08030.
(2) alpha-D-Glucose 6-phosphate => D-Glucose 1-phosphate. D-Glucose 1-phosphate <=> alpha-D-Glucose 6-phosphate (R00959, EC 5.4.2.2). Catalysed by phosphoglucomutase: I6G21_02990.
(3) D-Glucose 1-phosphate => UDP-glucose. UTP + D-Glucose 1-phosphate <=> Diphosphate + UDP-glucose (R00289, EC 2.7.7.9). Catalysed by UTP--glucose-1-phosphate uridylyltransferase: galU (I6G21_01010).

[GDP-Man biosynthesis, Fru-6P => GDP-Man (module M01000, complete in this genome)]
(1) D-Fructose 6-phosphate <=> D-Mannose 6-phosphate. D-Mannose 6-phosphate <=> D-Fructose 6-phosphate (R00772, EC 5.3.1.8). Catalysed by mannose-6-phosphate isomerase: manA (I6G21_05965).
(2) D-Mannose 6-phosphate <=> D-Mannose 1-phosphate (R01818, EC 5.4.2.8). Catalysed by phosphomannomutase: I6G21_05960, I6G21_06920.
(3) D-Mannose 1-phosphate => GDP-mannose. GTP + D-Mannose 1-phosphate <=> Diphosphate + GDP-mannose (R00885, EC 2.7.7.13). Catalysed by mannose-1-phosphate guanylyltransferase: I6G21_06390.

[UDP-Galf biosynthesis, UDP-Glc => UDP-Galf (module M01004, complete in this genome)]
(1) UDP-glucose <=> UDP-alpha-D-galactose (R00291, EC 5.1.3.2). Catalysed by UDP-glucose 4-epimerase: galE (I6G21_00655).
(2) UDP-alpha-D-galactose <=> UDP-alpha-D-galactofuranose (R00505, EC 5.4.99.9). Catalysed by UDP-galactopyranose mutase: glf (I6G21_00315).

[Further reactions]
* alpha-D-Galactose => alpha-D-Galactose 1-phosphate. ATP + alpha-D-Galactose <=> ADP + alpha-D-Galactose 1-phosphate (R01092, EC 2.7.1.6). Catalysed by galactokinase: I6G21_04030.
* alpha-D-Glucose 6-phosphate <=> D-Fructose 6-phosphate (R13199, EC 5.3.1.9). Catalysed by glucose-6-phosphate isomerase: pgi (I6G21_00720).
* UDP-L-arabinose <=> UDP-L-arabinofuranose (R09009, EC 5.4.99.9). Catalysed by UDP-galactopyranose mutase: glf.
* D-Fructose => D-Fructose 6-phosphate. ATP + D-Fructose <=> ADP + D-Fructose 6-phosphate (R00760, EC 2.7.1.4). Catalysed by fructokinase: I6G21_03070.

[Modules complete in this genome]
* UDP-Glc biosynthesis, Glc => UDP-Glc (M00549)
* dTDP-L-Rha biosynthesis, Glc-1P => dTDP-L-Rha (M00793)
* UDP-GlcNAc biosynthesis, prokaryotes, Fru-6P => UDP-GlcNAc (M00909)
* UDP-MurNAc biosynthesis, Fru-6P => UDP-MurNAc (M00995)
* UDP-Galf biosynthesis, UDP-Glc => UDP-Galf (M01004)
* GDP-Man biosynthesis, Fru-6P => GDP-Man (M01000)
